One subsystem of AGORA2 Escherichia coli KTE234, a genome-scale metabolic model of Escherichia coli KTE234, version 2.01: 21 reactions and 22 genes.

reaction | equation | compartment | EC | gene rule | PMID
acetyl-CoA C-acyltransferase (butanoyl-CoA) (r) | Acetyl-CoA + Butanoyl-CoA <=> 3-Oxohexanoyl-CoA + CoA | cytosol | 2.3.1.16 | (A193_RS08295 or WP_000531954.1 or WP_000438729.1 or A193_RS22400 or A193_RS08855) or (A193_RS08295 or WP_000656029.1 or A193_RS05410 or A193_RS08855 or WP_000786544.1 or A193_RS22400) | -
acetyl-CoA C-acyltransferase (hexanoyl-CoA) (r) | Acetyl-CoA + Hexanoyl-CoA (n-C6:0CoA) <=> 3-Oxooctanoyl-CoA + CoA | cytosol | 2.3.1.16 | A193_RS08295 or A193_RS08855 or A193_RS22400 or WP_000531954.1 or WP_000438729.1 | -
acetyl-CoA C-acyltransferase (octanoyl-CoA) (r) | Acetyl-CoA + Octanoyl-CoA (n-C8:0CoA) <=> 3-Oxodecanoyl-CoA + CoA | cytosol | 2.3.1.16 | A193_RS08295 or A193_RS08855 or A193_RS22400 or WP_000438729.1 or WP_000531954.1 | -
acetyl-CoA C-acyltransferase (decanoyl-CoA) (r) | Acetyl-CoA + Decanoyl-CoA (n-C10:0CoA) <=> 3-Oxododecanoyl-CoA + CoA | cytosol | 2.3.1.16 | A193_RS22400 or A193_RS08855 or WP_000438729.1 or WP_000531954.1 or A193_RS08295 | -
acetyl-CoA C-acyltransferase (dodecanoyl-CoA) (r) | Acetyl-CoA + Dodecanoyl-CoA (n-C12:0CoA) <=> 3-Oxotetradecanoyl-CoA + CoA | cytosol | 2.3.1.16 | A193_RS08295 or A193_RS08855 or A193_RS22400 or WP_000531954.1 or WP_000438729.1 | -
acetyl-CoA C-acyltransferase (tetradecanoyl-CoA) (r) | Acetyl-CoA + Tetradecanoyl-CoA (n-C14:0CoA) <=> 3-oxopalmitoyl-CoA(4-) + CoA | cytosol | 2.3.1.16 | A193_RS08295 or WP_000438729.1 or WP_000531954.1 or A193_RS22400 or A193_RS08855 | -
O-Acylcarnitine acylhydrolase | H2O + O-Acylcarnitine <=> R total + L-Carnitine + H+ | cytosol | - | WP_000815420.1 or A193_RS16330 | -
crotonobetainyl-CoA: carnitine CoA transferase | L-Carnitine + crotonobetainyl-CoA <=> L-Carnitinyl-CoA + crotonobetaine | cytosol | 2.8.3.21 | A193_RS19480 | -
Butyrobetainyl-CoA conversion to crotonobetainyl-CoA | gamma-butyrobetainyl-CoA + NAD+ <=> crotonobetainyl-CoA + H+ + NADH | cytosol | - | - | -
Acylcoa Hydrolase, Cis, Cis-11, 14-Eicosadienoyl Coenzyme A | cis,cis-11,14-eicosadienoyl-CoA + H2O => CoA + Cis,Cis-11,14-Eicosadienoic Acid + H+ | cytosol | - | A193_RS09205 or WP_000419043.1 or A193_RS18115 | -
(13Z,16Z)-Docosadi-13,16-enoyl-CoA hydrolase | (13Z,16Z)-Docosadi-13,16-enoyl-CoA + H2O <=> CoA + 13,16-Docosadienoic acid + 2 H+ | cytosol | - | WP_000419043.1 or A193_RS09205 or A193_RS18115 | -
fatty-acyl-ACP hydrolase | H2O + Octanoyl-ACP (n-C8:0ACP) => acyl carrier protein + H+ + octanoate (n-C8:0) | cytosol | 3.1.2.21 | A193_RS18115 or A193_RS09205 or WP_000419043.1 | -
Acetyl Coenzyme A Acp Transacylase | acyl carrier protein + Acetyl-CoA <=> Acetyl-ACP + CoA | cytosol | 2.3.1.38 | A193_RS14435 and A193_RS14455 | -
fatty-acyl-ACP hydrolase | Decanoyl-ACP (n-C10:0ACP) + H2O <=> acyl carrier protein + caprate + H+ | cytosol | - | A193_RS09205 or WP_000419043.1 or A193_RS18115 | -
Malonyl Coenzyme A-Acp Transacylase | acyl carrier protein + Malonyl-CoA <=> CoA + Malonyl-[acyl-carrier protein] | cytosol | 2.3.1.85 | A193_RS14450 | -
(3S)-3-Hydroxyacyl-CoA:NAD+ oxidoreductase | (S)-3-Hydroxyacyl-CoA + NAD+ <=> 3-Oxoacyl-CoA + H+ + NADH | cytosol | - | A193_RS08300 or A193_RS22395 | -
Palmitoyl Coenzyme A Hydrolase | clupanodonyl CoA + H2O => clupanodonic acid + CoA + H+ | cytosol | 3.1.2.2 | A193_RS18115 or WP_000419043.1 or A193_RS09205 | -
Palmitoyl Coenzyme A Hydrolase | 11Z,14Z,17Z-Eicosatrienoyl Coenzyme A + H2O => 11,14,17-Eicosatrienoic acid + CoA + H+ | cytosol | 3.1.2.2 | WP_000419043.1 or A193_RS09205 or A193_RS18115 | -
Palmitoyl Coenzyme A Hydrolase | adrenyl coenzyme A + H2O => adrenic acid + CoA + H+ | cytosol | 3.1.2.2 | A193_RS18115 or A193_RS09205 or WP_000419043.1 | -
Palmitoyl-CoA:retinol O-acyltransferase | O2 + Palmitoyl-CoA (n-C16:0CoA) + All-trans-Retinol => Retinyl Palmitate + CoA + H2O | cytosol | - | A193_RS08515 or WP_000086718.1 | -
(5-Glutamyl)-Peptide:Amino-Acid 5-Glutamyltransferase Arachidonic Acid Metabolism | H2O + leukotriene C4(2-) <=> L-glutamate + Leukotriene D4 | cytosol | 3.4.19.14 | WP_000513761.1 | -

Genes: A193_RS08295, WP_000531954.1, WP_000438729.1, A193_RS22400, A193_RS08855, WP_000656029.1, A193_RS05410, WP_000786544.1, WP_000815420.1, A193_RS16330, A193_RS14435, A193_RS14455, A193_RS09205, WP_000419043.1, A193_RS18115, A193_RS19480, A193_RS08300, A193_RS22395, A193_RS14450, A193_RS08515, WP_000086718.1, WP_000513761.1

Subsystem: Fatty acid oxidation